model_iCHO2291 (LewisLabUCSD/iCHO3K): XENOBIOTICS METABOLISM
Organism: an organism or community that the file does not name
25 reactions and 8 genes.

1. Benzo[a]pyrene monooxygenase
   O2 + proton + NADPH(-4) + Benzpyrene -> H2O + NADP(-3) + Benzo[a]pyrene-2,3-oxide  (cytosol)

2. Benzo[a]pyrene-2,3-oxide hydratase, EC 3.3.2.10
   H2O + Benzo[a]pyrene-2,3-oxide <-> Benzo[a]pyrene-2,3-diol  (cytosol)
   Genes: 100757328

3. Benzo[a]pyrene monooxygenase, EC 1.14.13.-
   proton + NADPH(-4) + O2 + Benzpyrene -> NADP(-3) + H2O + Benzo[a]pyrene-2,3-oxide  (endoplasmic reticulum)

4. Benzo[a]pyrene-2,3-oxide hydratase, EC 3.3.2.10
   H2O + Benzo[a]pyrene-2,3-oxide <-> 2 proton + Benzo[a]pyrene-2,3-diol  (endoplasmic reticulum)
   Genes: 100758590

5. Benzo[a]pyrene-2,3-oxide hydratase, EC 3.3.2.10
   H2O + Benzo[a]pyrene-2,3-oxide <-> 2 proton + Benzo[a]pyrene-2,3-diol  (peroxisome)
   Genes: 100757328

6. Benzo[a]pyrene-4,5-oxide hydratase, EC 3.3.2.10
   H2O + Benzo[a]pyrene-4,5-oxide <-> Benzo[a]pyrene-4,5-diol  (cytosol)
   Genes: 100757328

7. Benzo[a]pyrene-4,5-oxide hydratase, EC 3.3.2.10
   H2O + Benzo[a]pyrene-4,5-oxide <-> 2 proton + Benzo[a]pyrene-4,5-diol  (endoplasmic reticulum)
   Genes: 100758590

8. Benzo[a]pyrene-4,5-oxide hydratase, EC 3.3.2.10
   H2O + Benzo[a]pyrene-4,5-oxide <-> 2 proton + Benzo[a]pyrene-4,5-diol  (peroxisome)
   Genes: 100757328

9. Benzo[a]pyrene-9,10-oxide hydratase, EC 3.3.2.10
   H2O + Benzo[a]pyrene-9,10-oxide <-> Benzo[a]pyrene-9,10-diol  (cytosol)
   Genes: 100757328

10. Benzo[a]pyrene-9,10-oxide hydratase, EC 3.3.2.10
   H2O + Benzo[a]pyrene-9,10-oxide <-> 2 proton + Benzo[a]pyrene-9,10-diol  (endoplasmic reticulum)
   Genes: 100758590

11. Benzo[a]pyrene-9,10-oxide hydratase, EC 3.3.2.10
   H2O + Benzo[a]pyrene-9,10-oxide <-> 2 proton + Benzo[a]pyrene-9,10-diol  (peroxisome)
   Genes: 100757328

12. 7,12-Dimethylbenz[a]anthracene monooxygenase
   O2 + 3 proton + NADPH(-4) + 7,12-Dimethylbenz[a]anthracene -> H2O + NADP(-3) + 7,12-Dimethylbenz[a]anthracene-3,4-oxide  (cytosol)

13. 7,12-Dimethylbenz[a]anthracene-3,4-oxide hydratase, EC 3.3.2.10
   H2O + 7,12-Dimethylbenz[a]anthracene-3,4-oxide <-> 7,12-Dimethylbenz[a]anthracene-3,4-diol  (cytosol)
   Genes: 100757328

14. 7,12-Dimethylbenz[a]anthracene-3,4-diol monooxygenase
   O2 + NADPH(-4) + 7,12-Dimethylbenz[a]anthracene-3,4-diol -> H2O + proton + NADP(-3) + 7,12-Dimethylbenz[a]anthracene-3,4-diol-1,2-epoxide  (cytosol)

15. 7,12-Dimethylbenz[a]anthracene monooxygenase, EC 1.14.14.26
   3 proton + NADPH(-4) + O2 + 7,12-Dimethylbenz[a]anthracene -> NADP(-3) + H2O + 7,12-Dimethylbenz[a]anthracene-3,4-oxide  (endoplasmic reticulum)
   Genes: ((100755851) or (100759241) or (100751269) or (100754177)) and (100689241)

16. 7,12-Dimethylbenz[a]anthracene-3,4-oxide hydratase, EC 3.3.2.10
   H2O + 7,12-Dimethylbenz[a]anthracene-3,4-oxide <-> 7,12-Dimethylbenz[a]anthracene-3,4-diol  (endoplasmic reticulum)
   Genes: 100758590

17. 7,12-Dimethylbenz[a]anthracene-3,4-diol monooxygenase, EC 1.14.14.1
   NADPH(-4) + O2 + 7,12-Dimethylbenz[a]anthracene-3,4-diol -> proton + NADP(-3) + H2O + 7,12-Dimethylbenz[a]anthracene-3,4-diol-1,2-epoxide  (endoplasmic reticulum)
   Genes: ((100755851) or (100759241) or (100751269) or (100766524) or (100754177)) and (100689241)

18. 7,12-Dimethylbenz[a]anthracene-3,4-oxide hydratase, EC 3.3.2.10
   H2O + 7,12-Dimethylbenz[a]anthracene-3,4-oxide <-> 7,12-Dimethylbenz[a]anthracene-3,4-diol  (peroxisome)
   Genes: 100757328

19. Dibenzo[a,l]pyrene monooxygenase
   O2 + 3 proton + NADPH(-4) + Dibenzo[a,l]pyrene -> H2O + NADP(-3) + Dibenzo[a,l]pyrene-11,12-epoxide  (cytosol)

20. Dibenzo[a,l]pyrene-11,12-epoxide hydratase, EC 3.3.2.10
   H2O + Dibenzo[a,l]pyrene-11,12-epoxide <-> Dibenzo[a,l]pyrene-11,12-diol  (cytosol)
   Genes: 100757328

21. Dibenzo[a,l]pyrene-11,12-diol monooxygenase
   O2 + NADPH(-4) + Dibenzo[a,l]pyrene-11,12-diol -> H2O + proton + NADP(-3) + Dibenzo[a,l]pyrene-11,12-diol-13,14-epoxide  (cytosol)

22. Dibenzo[a,l]pyrene monooxygenase, EC 1.14.14.1
   3 proton + NADPH(-4) + O2 + Dibenzo[a,l]pyrene -> NADP(-3) + H2O + Dibenzo[a,l]pyrene-11,12-epoxide  (endoplasmic reticulum)
   Genes: ((100755851) or (100751269) or (100754177)) and (100689241)

23. Dibenzo[a,l]pyrene-11,12-epoxide hydratase, EC 3.3.2.10
   H2O + Dibenzo[a,l]pyrene-11,12-epoxide <-> Dibenzo[a,l]pyrene-11,12-diol  (endoplasmic reticulum)
   Genes: 100758590

24. Dibenzo[a,l]pyrene-11,12-diol monooxygenase, EC 1.14.14.1
   NADPH(-4) + O2 + Dibenzo[a,l]pyrene-11,12-diol -> proton + NADP(-3) + H2O + Dibenzo[a,l]pyrene-11,12-diol-13,14-epoxide  (endoplasmic reticulum)
   Genes: ((100754177) or (100755851) or (100759241) or (100751269) or (100766524)) and (100689241)

25. Dibenzo[a,l]pyrene-11,12-epoxide hydratase, EC 3.3.2.10
   H2O + Dibenzo[a,l]pyrene-11,12-epoxide <-> Dibenzo[a,l]pyrene-11,12-diol  (peroxisome)
   Genes: 100757328

Genes: 100757328, 100758590, 100755851, 100759241, 100751269, 100754177, 100689241, 100766524